One subsystem of Model Exported from COBRA Toolbox (emilpaulitz/PCM), a genome-scale metabolic model of an organism or community that the file does not name: 9 reactions and 4 genes.

reaction | equation | compartment | EC | gene rule | PMID
acetyl-CoA:L-glutamate N-acetyltransferase | [FA0705] CoA 2:0 [Acetyl coenzyme A] + Glutamate + H+, proton → N-Acetyl-L-glutamate + CoA | chloroplast | - | ATBla_1_4G44530 | -
acetyl-CoA:L-glutamate N-acetyltransferase (reversible) | N-Acetyl-L-glutamate + CoA → [FA0705] CoA 2:0 [Acetyl coenzyme A] + Glutamate + H+, proton | chloroplast | - | ATBla_1_4G44530 | -
N2-Acetyl-L-ornithine:2-oxoglutarate aminotransferase (reversible) | Glutamate + N-Acetyl-L-glutamate 5-semialdehyde → alpha-Ketoglutarate, 2-Oxoglutarate + H+, proton + N-Acetylornithine | chloroplast | 2.6.1.11 | ATBla_1_1G72410 | -
N2-Acetyl-L-ornithine:2-oxoglutarate aminotransferase | alpha-Ketoglutarate, 2-Oxoglutarate + H+, proton + N-Acetylornithine → Glutamate + N-Acetyl-L-glutamate 5-semialdehyde | chloroplast | 2.6.1.11 | ATBla_1_1G72410 | -
N-acetyl-L-glutamate-5-semialdehyde:NADP+ 5-oxidoreductase (phosphrylating) | NADP+ + Orthophosphate + H+, proton + N-Acetyl-L-glutamate 5-semialdehyde → NADPH + N-Acetyl-L-glutamate 5-phosphate | chloroplast | 1.2.1.38 | ATBla_1_2G19970 | -
ATP:N-acetyl-L-glutamate 5-phosphotransferase (reversible) | Adenosine 5-diphosphate + N-Acetyl-L-glutamate 5-phosphate → Adenosine 5-triphosphate + H+, proton + N-Acetyl-L-glutamate | chloroplast | 2.7.2.8 | ATBla_1_3G52960 | -
ATP:N-acetyl-L-glutamate 5-phosphotransferase | Adenosine 5-triphosphate + H+, proton + N-Acetyl-L-glutamate → Adenosine 5-diphosphate + N-Acetyl-L-glutamate 5-phosphate | chloroplast | 2.7.2.8 | ATBla_1_3G52960 | -
N-acetyl-L-glutamate-5-semialdehyde:NADP+ 5-oxidoreductase (phosphrylating) (reversible) | NADPH + N-Acetyl-L-glutamate 5-phosphate → NADP+ + Orthophosphate + H+, proton + N-Acetyl-L-glutamate 5-semialdehyde | chloroplast | 1.2.1.38 | ATBla_1_2G19970 | -
N2-acetyl-L-ornithine amidohydrolase | H2O, water + N-Acetylornithine → Acetate + L-Ornithine + H+, proton | chloroplast | - | - | -

Subsystem: MetaCyc:L-ornithine biosynthesis I